One subsystem of AGORA2 Streptococcus agalactiae A909, a genome-scale metabolic model of Streptococcus agalactiae A909, version 2.01: 4 reactions and 4 genes.

reaction | equation | compartment | EC | gene rule | PMID
Adenine Phosphoribosyltransferase | Adenine + 5-Phospho-alpha-D-ribose 1-diphosphate → AMP + Diphosphate | cytosol | 2.4.2.7, 2.4.2.8 | g.352.peg.327 | -
Guanine Phosphoribosyltransferase | Guanine + 5-Phospho-alpha-D-ribose 1-diphosphate → GMP + Diphosphate | cytosol | 2.4.2.22, 2.4.2.7, 2.4.2.8 | g.352.peg.42 | -
Hypoxanthine Phosphoribosyltransferase (Hypoxanthine) | Hypoxanthine + 5-Phospho-alpha-D-ribose 1-diphosphate → IMP + Diphosphate | cytosol | 2.4.2.8 | g.352.peg.42 | -
uracil phosphoribosyltransferase | 5-Phospho-alpha-D-ribose 1-diphosphate + uracil → Diphosphate + UMP | cytosol | 2.4.2.9 | (g.352.peg.812 or g.352.peg.426) and g.352.peg.426 | -

Subsystem: Nucleotide salvage pathway